One subsystem of The Consensus Genome-Scale Metabolic Model of Yeast (kaistsystemsbiology/MEResource), a genome-scale metabolic model of Saccharomyces cerevisiae S288C: 3 reactions and 3 genes.
The model file names no subsystems; reactions are grouped by the subsystem or pathway that their identifiers have in BiGG, VMH, KEGG or MetaCyc, so a group may be only a fragment of its pathway.

- 3-dehydro-4-methylzymosterol + H+ + NADPH → 4alpha-methylzymosterol + NADP(+) in the cytoplasm. C-3 sterol keto reductase (4-methylzymosterol) (EC 1.1.1.270), encoded by ERG27 [YLR100W]. KEGG R07495; MetaNetX MNXR111123.
- 14-demethyllanosterol [cytoplasm] + 5 H+ [cytoplasm] + 3 oxygen [cytoplasm] + 6 Ferrocytochrome b5 [endoplasmic reticulum membrane] → 4beta-methylzymosterol-4alpha-carboxylic acid [cytoplasm] + 4 H2O [cytoplasm] + 6 Ferricytochrome b5 [endoplasmic reticulum membrane]. C-4 sterol methyl oxidase (4,4-dimethylzymosterol) (EC 1.14.13.72), encoded by ERG25 [YGR060W]. KEGG R07509; MetaNetX MNXR111130.
- ergosta-5,7,22,24(28)-tetraen-3beta-ol + H+ + NADPH → ergosterol + NADP(+) in the endoplasmic reticulum. C-s24 sterol reductase (EC 1.3.1.71), encoded by ERG4 [YGL012W]. KEGG R05641; MetaNetX MNXR96407.

Subsystem: Steroid biosynthesis